One subsystem of Lactobacillus curvatus strain RI-124 (Tjmoutinho/Lactobacillus), a genome-scale metabolic model of Latilactobacillus curvatus: 9 reactions and 10 genes.
The model file names no subsystems; reactions are grouped by the subsystem or pathway that their identifiers have in BiGG, VMH, KEGG or MetaCyc, so a group may be only a fragment of its pathway.

1. sn-Glycero-3-phosphocholine glycerophosphohydrolase, EC 3.1.4.2, 3.1.4.46
   H2O + Glycerophosphocholine → H+ + Glycerol-3-phosphate + Choline  (cytosol)
   Genes: 28038__SBML_DOTSBML_DOT__peg.1365 or 28038__SBML_DOTSBML_DOT__peg.1410 or 28038__SBML_DOTSBML_DOT__peg.543

2. sn-Glycerol-3-phosphate:NADP+ 2-oxidoreductase, EC 1.1.1.94
   NADP + Glycerol-3-phosphate ⇌ NADPH + H+ + Glycerone-phosphate  (cytosol)
   Genes: 28038__SBML_DOTSBML_DOT__peg.1486 or 28038__SBML_DOTSBML_DOT__peg.1486

3. sn-Glycerol-3-phosphate:NAD+ 2-oxidoreductase, EC 1.1.1.8, 1.1.1.94
   NAD + Glycerol-3-phosphate ⇌ NADH + H+ + Glycerone-phosphate  (cytosol)
   Genes: 28038__SBML_DOTSBML_DOT__peg.1486 or 28038__SBML_DOTSBML_DOT__peg.1486

4. sn-Glycerol-3-phosphate:(acceptor) 2-oxidoreductase, EC 1.1.5.3, 1.1.99.5
   FAD + H+ + Glycerol-3-phosphate ⇌ Glycerone-phosphate + FADH2  (cytosol)
   Genes: 28038__SBML_DOTSBML_DOT__peg.1667

5. sn-Glycero-3-phosphoethanolamine glycerophosphohydrolase, EC 3.1.4.2, 3.1.4.46
   H2O + Glycerophosphoethanolamine ⇌ H+ + Glycerol-3-phosphate + Aminoethanol  (cytosol)
   Genes: 28038__SBML_DOTSBML_DOT__peg.1365 or 28038__SBML_DOTSBML_DOT__peg.1410 or 28038__SBML_DOTSBML_DOT__peg.543

6. CTP:sn-glycerol-3-phosphate cytidylyltransferase, EC 2.7.7.39
   CTP + Glycerol-3-phosphate → PPi + CDPglycerol  (cytosol)

7. ethanolamine ammonia-lyase (acetaldehyde-forming), EC 4.3.1.7
   Aminoethanol ⇌ NH3 + Acetaldehyde  (cytosol)
   Genes: 28038__SBML_DOTSBML_DOT__peg.1131 or 28038__SBML_DOTSBML_DOT__peg.1671 or 28038__SBML_DOTSBML_DOT__peg.1672

8. ATP:choline phosphotransferase, EC 2.7.1.32
   ATP + Choline ⇌ ADP + H+ + Phosphocholine  (cytosol)
   Genes: 28038__SBML_DOTSBML_DOT__peg.771

9. CTP:ethanolamine-phosphate cytidylyltransferase, EC 2.7.7.14
   CTP + Phosphoethanolamine ⇌ PPi + CDPethanolamine  (cytosol)
   Genes: 28038__SBML_DOTSBML_DOT__peg.1202

Subsystem: Glycerophospholipid metabolism